A KEGG organism pathway
Organism: Pyricularia oryzae (Eukaryotes > Fungi > Ascomycetes > Sordariomycetes)
Projected from a reference pathway through KEGG orthologs, so not all of it need apply to this organism.

Reaction sequence 1
1) Nitrate => Nitrite. Nitrite + NAD+ + H2O <=> Nitrate + NADH + H+ (R00794, EC 1.7.1.1, 1.7.1.2). Catalysed by nitrate reductase (NAD(P)H): MGG_06062. Alternatively: Nitrite + NADP+ + H2O <=> Nitrate + NADPH + H+ (R00796, EC 1.7.1.2, 1.7.1.3). Catalysed by nitrate reductase (NAD(P)H): MGG_06062.
2) Nitrite => Ammonia. Ammonia + 3 NAD+ + 2 H2O <=> Nitrite + 3 NADH + 3 H+ (R00787, EC 1.7.1.4). Catalysed by nitrite reductase (NAD(P)H): MGG_00634. Alternatively: Ammonia + 3 NADP+ + 2 H2O <=> Nitrite + 3 NADPH + 3 H+ (R00789, EC 1.7.1.4). Catalysed by nitrite reductase (NAD(P)H): MGG_00634.

This pathway is Nitrogen cycle - Pyricularia oryzae.
KEGG pathway mgr01310
Class: Pathway map

This map is essentially the same as map00910 Nitrogen metabolism, but an emphasis here is how chemical compounds are transformed as a biogeochemical cycle and how different microorganisms are involved in specific transformation processes represented by KEGG module M numbers. They include: nitrogen fixation of converting atmospheric nitrogen to ammonia by diazotrophs, such as Rhizobium and Klebsiella, nitrification or oxidation of ammonia to nitrite and nitrate by denitrifying bacteria, such as Nitrosospira, denitrification or reduction of nitrate ultimately to molecular nitrogen by denitrifying bacteria, such as Pseudomonas, dissimilatory nitrate reduction from nitrate to ammonia by many bacteria including Enterobacteria, and annamox or anaerobic ammonium oxidation for conversion of nitrite and ammonium ion directly to molecular nitrogen by certain Planctomycetota. In the nitrogen cycle, eukaryotes are involved only in the energy-consuming assimilatory nitrate reduction. More details of organism groups responsible for each transformation step can be viewed from Taxonomy mapping.

Modules complete in this genome
* Assimilatory nitrate reduction, nitrate => ammonia (M00531)
